A KEGG organism pathway
Organism: Acetobacter ghanensis (Prokaryotes > Bacteria > Alphaproteobacteria > Acetobacter)
The steps and any description are KEGG's general ones. This genome's genes are matched to them by orthology.
Only part of this genome's gene assignments is listed here.

[Reaction sequence 1 (genes listed for only part of it)]
1. beta-D-Glucose 6-phosphate <=> D-Glucono-1,5-lactone 6-phosphate. Reaction R02736 or R10907.
2. D-Glucono-1,5-lactone 6-phosphate <=> 6-Phospho-D-gluconate. Reaction R02035.
3. 6-Phospho-D-gluconate <=> D-Ribulose 5-phosphate. 6-Phospho-D-gluconate + NADP+ <=> D-Ribulose 5-phosphate + CO2 + NADPH + H+ (R01528, EC 1.1.1.44). Catalysed by 6-phosphogluconate dehydrogenase: gnd (AGA_949). Alternatively: 6-Phospho-D-gluconate + NAD+ <=> D-Ribulose 5-phosphate + CO2 + NADH + H+ (R10221, EC 1.1.1.343). Catalysed by 6-phosphogluconate dehydrogenase: gnd.

[Further reactions]
Acetyl-CoA <=> Malonyl-CoA. ATP + Acetyl-CoA + HCO3- <=> ADP + Orthophosphate + Malonyl-CoA (R00742, EC 6.4.1.2). Catalysed by acetyl-CoA carboxylase, biotin carboxylase subunit: accC (AGA_296).
Fumarate <=> (S)-Malate. (S)-Malate <=> Fumarate + H2O (R01082, EC 4.2.1.2). Catalysed by fumarate hydratase, class II: fumC (AGA_1788).
Acetate <=> Acetyl-CoA. ATP + Acetate + CoA <=> AMP + Diphosphate + Acetyl-CoA (R00235, EC 6.2.1.1). Catalysed by acetyl-CoA synthetase: acs (AGA_1205), acsA (AGA_2575).
Sulfate <=> Adenylyl sulfate. ATP + Sulfate <=> Diphosphate + Adenylyl sulfate (R00529, EC 2.7.7.4). Catalysed by sulfate adenylyltransferase subunit 2: cysD (AGA_1641).
Succinate <=> Succinyl-CoA. Succinyl-CoA + Acetate <=> Acetyl-CoA + Succinate (R10343, EC 2.8.3.18). Catalysed by succinyl-CoA:acetate CoA-transferase: aarC (AGA_1545).
Pyruvate <=> Phosphoenolpyruvate. ATP + Pyruvate <=> ADP + Phosphoenolpyruvate (R00200, EC 2.7.1.40). Catalysed by pyruvate kinase: pykA (AGA_1114).
L-Glutamate <=> L-Glutamyl-tRNA(Glu). tRNA(Glu) + L-Glutamate + ATP <=> L-Glutamyl-tRNA(Glu) + Diphosphate + AMP (R05578, EC 6.1.1.17). Catalysed by glutamyl-tRNA synthetase: gltX (AGA_1257), gltX (AGA_2277).
D-Ribose 5-phosphate <=> 5-Phospho-alpha-D-ribose 1-diphosphate. ATP + D-Ribose 5-phosphate <=> AMP + 5-Phospho-alpha-D-ribose 1-diphosphate (R01049, EC 2.7.6.1). Catalysed by ribose-phosphate pyrophosphokinase: prs (AGA_2517).
S-(Hydroxymethyl)glutathione <=> S-Formylglutathione. S-(Hydroxymethyl)glutathione + NAD+ <=> S-Formylglutathione + NADH + H+ (R06983, EC 1.1.1.284). Catalysed by S-(hydroxymethyl)glutathione dehydrogenase / alcohol dehydrogenase: frmA (AGA_1745), adhC (AGA_1P118), adhC (AGA_1P166).
D-Gluconic acid <=> 2-Keto-D-gluconic acid. D-Gluconic acid + FAD <=> 2-Keto-D-gluconic acid + FADH2 (R01741, EC 1.1.99.3). Catalysed by gluconate 2-dehydrogenase gamma chain: AGA_1039.
(S)-Allantoin <=> Allantoate. (S)-Allantoin + H2O <=> Allantoate (R02425, EC 3.5.2.5). Catalysed by allantoinase: AGA_2457.
Ammonia <=> L-Glutamine. ATP + L-Glutamate + Ammonia <=> ADP + Orthophosphate + L-Glutamine (R00253, EC 6.3.1.2). Catalysed by glutamine synthetase: glnA (AGA_1126).
Urate <=> 5-Hydroxyisourate. Urate + NADH + H+ + Oxygen <=> 5-Hydroxyisourate + NAD+ + H2O (R09514, EC 1.14.13.113). Catalysed by FAD-dependent urate hydroxylase: AGA_2458.
Ethanol <=> Acetaldehyde. Ethanol + NAD+ <=> Acetaldehyde + NADH + H+ (R00754, EC 1.1.1.1). Catalysed by S-(hydroxymethyl)glutathione dehydrogenase / alcohol dehydrogenase: frmA, adhC.
D-Glucono-1,5-lactone <=> D-Gluconic acid. D-Glucono-1,5-lactone + H2O <=> D-Gluconic acid (R01519, EC 3.1.1.17). Catalysed by gluconolactonase: AGA_1115.
D-Glucose 1-phosphate <=> alpha-D-Glucose 6-phosphate (R00959, EC 5.4.2.2). Catalysed by phosphoglucomutase: pgm (AGA_1874).
epsilon-Caprolactone <=> 6-Hydroxyhexanoic acid. epsilon-Caprolactone + H2O <=> 6-Hydroxyhexanoic acid (R03751, EC 3.1.1.17). Catalysed by gluconolactonase: AGA_1115.
2,3,4,5-Tetrahydrodipicolinate <=> (2S,4S)-4-Hydroxy-2,3,4,5-tetrahydrodipicolinate. 2,3,4,5-Tetrahydrodipicolinate + NAD+ + H2O <=> (2S,4S)-4-Hydroxy-2,3,4,5-tetrahydrodipicolinate + NADH + H+ (R04198, EC 1.17.1.8). Catalysed by 4-hydroxy-tetrahydrodipicolinate reductase: dapB (AGA_807).
2,3,4,5-Tetrahydrodipicolinate <=> (2S,4S)-4-Hydroxy-2,3,4,5-tetrahydrodipicolinate. 2,3,4,5-Tetrahydrodipicolinate + NADP+ + H2O <=> (2S,4S)-4-Hydroxy-2,3,4,5-tetrahydrodipicolinate + NADPH + H+ (R04199, EC 1.17.1.8). Catalysed by 4-hydroxy-tetrahydrodipicolinate reductase: dapB.
2,3,4,5-Tetrahydrodipicolinate <=> N-Succinyl-2-L-amino-6-oxoheptanedioate. Succinyl-CoA + 2,3,4,5-Tetrahydrodipicolinate + H2O <=> CoA + N-Succinyl-2-L-amino-6-oxoheptanedioate (R04365, EC 2.3.1.117). Catalysed by 2,3,4,5-tetrahydropyridine-2,6-dicarboxylate N-succinyltransferase: dapD (AGA_1168).
trans-3-Chloro-2-propene-1-ol <=> trans-3-Chloroallyl aldehyde. trans-3-Chloro-2-propene-1-ol + NAD+ <=> trans-3-Chloroallyl aldehyde + NADH + H+ (R05233, EC 1.1.1.1). Catalysed by S-(hydroxymethyl)glutathione dehydrogenase / alcohol dehydrogenase: frmA, adhC.
cis-3-Chloro-2-propene-1-ol <=> cis-3-Chloroallyl aldehyde. cis-3-Chloro-2-propene-1-ol + NAD+ <=> cis-3-Chloroallyl aldehyde + NADH + H+ (R05234, EC 1.1.1.1). Catalysed by S-(hydroxymethyl)glutathione dehydrogenase / alcohol dehydrogenase: frmA, adhC.
1-Hydroxymethylnaphthalene <=> 1-Naphthaldehyde. 1-Hydroxymethylnaphthalene + NAD+ <=> 1-Naphthaldehyde + NADH + H+ (R06917, EC 1.1.1.1). Catalysed by S-(hydroxymethyl)glutathione dehydrogenase / alcohol dehydrogenase: frmA, adhC.
(2-Naphthyl)methanol <=> 2-Naphthaldehyde. (2-Naphthyl)methanol + NAD+ <=> 2-Naphthaldehyde + NADH + H+ (R06927, EC 1.1.1.1). Catalysed by S-(hydroxymethyl)glutathione dehydrogenase / alcohol dehydrogenase: frmA, adhC.

[Other genes on the map]
fxdB (AGA_397): ferredoxin, 2Fe-2S [K04755]

This pathway is Microbial metabolism in diverse environments - Acetobacter ghanensis.
KEGG pathway aghn01120
Class: Pathway map
